PS_utrecht_gapfilled_RCH2-xylose (NJPBioInfoProjects/bf768_final_project_psimiae_database): Porphyrin and chlorophyll metabolism
Organism: an organism or community that the file does not name
17 reactions and 4 genes.
The model file names no subsystems; reactions are grouped by the subsystem or pathway that their identifiers have in BiGG, VMH, KEGG or MetaCyc, so a group may be only a fragment of its pathway.

1. adenosylcobyric acid synthase (glutamine-hydrolysing), EC 6.3.5.10
   4 H2O + 4 ATP + 4 L-Glutamine + Adenosyl cobyrinate diamide -> 4 ADP + 4 Phosphate + 4 L-Glutamate + 4 H+ + Adenosylcobyric acid  (cytosol)
   Genes: PS417_20040

2. cobyrinate:L-glutamine amido-ligase (ADP-forming), EC 6.3.5.11
   2 H2O + 2 ATP + 2 L-Glutamine + Cobyrinate -> 2 ADP + 2 Phosphate + 2 L-Glutamate + 2 H+ + Cob(II)yrinate diamide  (cytosol)
   Genes: PS417_19700 and PS417_20060

3. 5-aminolevulinate hydro-lyase (adding 5-aminolevulinate and cyclizing; porphobilinogen-forming), EC 4.2.1.24
   2 5-Aminolevulinate -> 2 H2O + H+ + Porphobilinogen  (cytosol)

4. porphobilinogen:(4-[2-carboxyethyl]-3-[carboxymethyl]pyrrol-2-yl)methyltransferase (hydrolysing), EC 4.3.1.8, 2.5.1.61
   4 Porphobilinogen + H2O -> 4 NH3 + Hydroxymethylbilane  (cytosol)

5. Hydroxymethylbilane hydro-lyase(cyclizing), EC 4.2.1.75
   Hydroxymethylbilane -> H2O + UroporphyrinogenIII  (cytosol)

6. S-Adenosyl-L-methionine:uroporphyrin-III C-methyltransferase, EC 2.1.1.107
   UroporphyrinogenIII + 2 S-Adenosyl-L-methionine -> H+ + 2 S-Adenosyl-homocysteine + Precorrin 2  (cytosol)

7. sirohydrochlorin dehydrogenase
   Precorrin 2 + NADP -> Sirohydrochlorin + 2 H+ + NADPH  (cytosol)

8. S-Adenosyl-L-methionine:uroporphyrin-III C-methyltransferase, EC 4.99.1.4
   Sirohydrochlorin + Fe2+ -> Siroheme + 2 H+  (cytosol)

9. Uroporphyrinogen-III carboxy-lyase, EC 4.1.1.37
   4 H+ + UroporphyrinogenIII -> CoproporphyrinogenIII + 4 CO2  (cytosol)

10. Coproporphyrinogen:oxygen oxidoreductase(decarboxylating), EC 1.3.3.3
   O2 + 2 H+ + CoproporphyrinogenIII -> ProtoporphyrinogenIX + 2 CO2 + 2 H2O  (cytosol)

11. protoheme ferro-lyase (protoporphyrin-forming), EC 4.99.1.1
   Protoporphyrin + Fe2+ -> 2 H+ + Heme  (cytosol)

12. ATP:cobinamide Cobeta-adenosyltransferase, EC 2.5.1.17
   H+ + ATP + Cobinamide -> Adenosyl cobinamide + Triphosphate  (cytosol)

13. Adenosyl cobinamide kinase, EC 2.7.1.156
   Adenosyl cobinamide + ATP -> H+ + Adenosyl cobinamide phosphate + ADP  (cytosol)

14. Adenosyl cobinamide phosphate guanyltransferase, EC 2.7.7.62
   GTP + Adenosyl cobinamide phosphate -> H+ + Adenosylcobinamide-GDP + PPi  (cytosol)

15. Adenosylcobalamin 5'-phosphate synthase, EC 2.7.8.26
   alpha-Ribazole + Adenosylcobinamide-GDP <-> H+ + GMP + Calomide  (cytosol)
   Genes: PS417_20020 or PS417_20020

16. Nicotinate-nucleotide:dimethylbenzimidazole phospho-D-ribosyltransferase, EC 2.4.2.21
   Nicotinate ribonucleotide + Dimethylbenzimidazole -> alpha-Ribazole 5'-phosphate + H+ + Niacin  (cytosol)

17. alpha-ribazole 5-phosphate phosphatase, EC 3.1.3.73
   alpha-Ribazole 5'-phosphate + H2O -> alpha-Ribazole + Phosphate  (cytosol)

Genes: PS417_20040, PS417_20020, PS417_19700, PS417_20060